C5-Branched dibasic acid metabolism - Zymomonas mobilis subsp. mobilis NCIMB 11163
KEGG pathway zmn00660
Organism: Zymomonas mobilis subsp. mobilis NCIMB 11163 (Prokaryotes > Bacteria > Alphaproteobacteria > Zymomonas)
Genes are placed on KEGG's reference pathway by orthology. The organism may not use every step.
Class: Metabolism > Carbohydrate metabolism

Isoleucine biosynthesis, pyruvate => 2-oxobutanoate (module M00535, partly present):
Step 1: Pyruvate => (R)-2-Methylmalate. Reaction R07399. No gene is listed for this step.
Step 2: (R)-2-Methylmalate <=> 2-Methylmaleate. (R)-2-Methylmalate <=> 2-Methylmaleate + H2O (R03896, EC 4.2.1.35). Catalysed by 3-isopropylmalate/(R)-2-methylmalate dehydratase large subunit: Za10_1094; 3-isopropylmalate/(R)-2-methylmalate dehydratase small subunit: Za10_1093.
Step 3: 2-Methylmaleate <=> D-erythro-3-Methylmalate. 2-Methylmaleate + H2O <=> D-erythro-3-Methylmalate (R03898, EC 4.2.1.35). Catalysed by 3-isopropylmalate/(R)-2-methylmalate dehydratase large subunit: Za10_1094; 3-isopropylmalate/(R)-2-methylmalate dehydratase small subunit: Za10_1093.
Step 4: D-erythro-3-Methylmalate <=> 2-Oxobutanoate. 2-Oxobutanoate + CO2 + NADH + H+ <=> D-erythro-3-Methylmalate + NAD+ (R00994, EC 1.1.1.85). Catalysed by 3-isopropylmalate dehydrogenase: Za10_0589.

Further reactions:
  Pyruvate => (S)-2-Acetolactate. (S)-2-Acetolactate + CO2 <=> 2 Pyruvate (R00226, EC 2.2.1.6). Catalysed by acetolactate synthase I/II/III large subunit: Za10_0187, Za10_0580; acetolactate synthase I/III small subunit: Za10_0186.
  Itaconate <=> Itaconyl-CoA. ATP + Itaconate + CoA <=> ADP + Orthophosphate + Itaconyl-CoA (R02404, EC 6.2.1.5). Catalysed by succinyl-CoA synthetase alpha subunit: Za10_0687; succinyl-CoA synthetase beta subunit: Za10_1718.
